One subsystem of ecModel_batch (SysBioChalmers/EnzymeConstrained_humanModels), a genome-scale metabolic model of Homo sapiens: 9 reactions and 3 genes.

1. 3- (4-Hydroxyphenyl-)Lactate Formation, EC 1.1.1.222, 1.1.1.237
   4-hydroxyphenylpyruvate + H+ + NADH -> NAD+ + 4-hydroxyphenyllactate  (mitochondria)

2. 4-Hydroxycinnamate Formation, EC 4.2.1.-
   4-hydroxyphenyllactate -> H2O + 4-coumarate  (mitochondria)

3. P-Coumaroyl Coenzyme A Formation, EC 6.2.1.12
   ATP + CoA + 4-coumarate -> AMP + PPi + 4-coumaroyl-CoA  (mitochondria)

4. 4-Hydroxybenzoyl Coenzyme A Formation
   CoA + H2O + NAD+ + 4-coumaroyl-CoA -> acetyl-CoA + H+ + NADH + 4-hydroxybenzoyl-CoA  (mitochondria)

5. 4-Hydroxybenzoate Formation, EC 3.1.2.23
   H2O + 4-hydroxybenzoyl-CoA -> 4-hydroxybenzoate + CoA + H+  (mitochondria)

6. Ubiquinone Biosynthesis Monooxgenase Coq6 (No1)
   2-methoxy-6-(all-trans-decaprenyl)phenol [mitochondria] + O2 [mitochondria] + 1.7147e-05 prot_Q9Y2Z9 [extracellular] -> H2O [mitochondria] + 2-Decaprenyl-6-Methoxy-1,4-Benzoquinone [mitochondria]
   Genes: COQ6

7. Ubiquinone Biosynthesis Methyltransferase Coq5
   SAM + 2-Decaprenyl-6-Methoxy-1,4-Benzoquinone -> H+ + SAH + 2-Decaprenyl-6-Methoxy-3-Methyl-1,4-Benzoquinone  (mitochondria)

8. Ubiquinone Biosynthesis Coq7 (No1)
   H+ [mitochondria] + NADPH [mitochondria] + O2 [mitochondria] + 2-Decaprenyl-6-Methoxy-3-Methyl-1,4-Benzoquinone [mitochondria] + 1.177e-05 prot_Q99807 [extracellular] -> H2O [mitochondria] + NADP+ [mitochondria] + 2-Decaprenyl-5-Hydroxy-6-Methoxy-3-Methyl-1,4-Benzoquinone [mitochondria]
   Genes: COQ7

9. Methyltransferase Coq3 (No1)
   SAM [mitochondria] + 2-Decaprenyl-5-Hydroxy-6-Methoxy-3-Methyl-1,4-Benzoquinone [mitochondria] + 3.1566e-06 prot_Q9NZJ6 [extracellular] -> H+ [mitochondria] + SAH [mitochondria] + ubiquinone [mitochondria]
   Genes: COQ3

Genes: COQ3, COQ6, COQ7

Subsystem: Ubiquinone synthesis